# Thiamine metabolism - Streptococcus salivarius JIM8777
KEGG pathway stj00730
Organism: Streptococcus salivarius JIM8777 (Prokaryotes > Bacteria > Bacilli > Streptococcus)
The steps and any description are KEGG's general ones. This genome's genes are matched to them by orthology.
Only part of this genome's gene assignments is listed here.
Class: Metabolism > Metabolism of cofactors and vitamins

## Reactions
Adenylyl-[sulfur-carrier protein] => Thiocarboxy-[sulfur-carrier protein]. [Enzyme]-S-sulfanylcysteine + Adenylyl-[sulfur-carrier protein] + Reduced acceptor <=> AMP + Thiocarboxy-[sulfur-carrier protein] + [Enzyme]-cysteine + Acceptor (R07461, EC 2.8.1.4). Catalysed by tRNA uracil 4-sulfurtransferase: thiI (SALIVA_0389).
Thiamin monophosphate => Thiamine. Thiamin monophosphate + H2O <=> Thiamine + Orthophosphate (R02135, EC 3.1.3.100). Catalysed by ribosome biogenesis GTPase / thiamine phosphate phosphatase: engC (SALIVA_1861).
Thiamine => Thiamin diphosphate. ATP + Thiamine <=> AMP + Thiamin diphosphate (R00619, EC 2.7.6.2). Catalysed by thiamine pyrophosphokinase: thiN (SALIVA_1859).
Thiamin diphosphate => Thiamin monophosphate. Thiamin diphosphate + H2O <=> Thiamin monophosphate + Orthophosphate (R00615, EC 3.6.1.-). Catalysed by ribosome biogenesis GTPase / thiamine phosphate phosphatase: engC.
Thiamin diphosphate => Thiamin triphosphate. Thiamin diphosphate + ADP <=> Thiamin triphosphate + AMP (R11319, EC 2.7.4.3). Catalysed by adenylate kinase: adk (SALIVA_1967).
[Enzyme]-cysteine + L-Cysteine => [Enzyme]-S-sulfanylcysteine. [Enzyme]-cysteine + L-Cysteine <=> [Enzyme]-S-sulfanylcysteine + L-Alanine (R07460, EC 2.8.1.7). Catalysed by cysteine desulfurase: iscS (SALIVA_0388), SALIVA_1525.
